One subsystem of . (ModelSEED/MicrobiomeNotebooks), a genome-scale metabolic model of Phocaeicola coprophilus DSM 18228 = JCM 13818: 9 reactions and 7 genes.
The model file names no subsystems; reactions are grouped by the subsystem or pathway that their identifiers have in BiGG, VMH, KEGG or MetaCyc, so a group may be only a fragment of its pathway.

1. 5-methyltetrahydrofolate:NADP+ oxidoreductase, EC 1.5.1.20
   NADP + 5-Methyltetrahydrofolate ⇌ NADPH + H+ + 5-10-Methylenetetrahydrofolate  (cytosol)
   Genes: BCCKNC_02520

2. 5,10-methylenetetrahydrofolate:NADP+ oxidoreductase, EC 1.5.1.5
   NADP + 5-10-Methylenetetrahydrofolate ⇌ NADPH + 5-10-Methenyltetrahydrofolate  (cytosol)
   Genes: BCCKNC_18260

3. 5,10-Methenyltetrahydrofolate 5-hydrolase(decyclizing), EC 3.5.4.9
   H2O + 5-10-Methenyltetrahydrofolate ⇌ H+ + 10-Formyltetrahydrofolate  (cytosol)
   Genes: BCCKNC_18260

4. S-Aminomethyldihydrolipoylprotein:(6S)-tetrahydrofolate aminomethyltransferase (ammonia-forming), EC 2.1.2.10
   H2O + 5-10-Methenyltetrahydrofolate ⇌ H+ + 5-Formyltetrahydrofolate  (cytosol)
   Genes: BCCKNC_14435

5. 5-Formyltetrahydrofolate cyclo-ligase (ADP-forming), EC 6.3.3.2
   ATP + 5-Formyltetrahydrofolate → ADP + Phosphate + 5-10-Methenyltetrahydrofolate  (cytosol)
   Genes: BCCKNC_17095

6. 5-methyltetrahydrofolate:NAD+ oxidoreductase, EC 1.5.1.20
   NAD + 5-Methyltetrahydrofolate ⇌ NADH + H+ + 5-10-Methylenetetrahydrofolate  (cytosol)
   Genes: BCCKNC_02520

7. Formate:tetrahydrofolate ligase (ADP-forming), EC 6.3.4.3
   ATP + Formate + Tetrahydrofolate → ADP + Phosphate + 10-Formyltetrahydrofolate  (cytosol)
   Genes: BCCKNC_15115

8. 5,6,7,8-Tetrahydrofolate:NADP+ oxidoreductase, EC 1.5.1.3
   NADP + Tetrahydrofolate ⇌ NADPH + H+ + Dihydrofolate  (cytosol)
   Genes: BCCKNC_00555 or BCCKNC_07585

9. Dihydrofolate:NADP+ oxidoreductase, EC 1.5.1.3
   NADP + Dihydrofolate ⇌ NADPH + H+ + Folate  (cytosol)
   Genes: BCCKNC_00555 or BCCKNC_07585

Genes: BCCKNC_02520, BCCKNC_18260, BCCKNC_17095, BCCKNC_15115, BCCKNC_14435, BCCKNC_00555, BCCKNC_07585

Subsystem: One carbon pool by folate